Cardiolipin Biosynthesis CL(i-15:0/a-17:0/i-20:0/25:0) (PW435916)

Organism: Mus musculus
Category: Metabolic
Propagated by homology from PW374940

Description:
Cardiolipin (CL) is an important component of the inner mitochondrial membrane where it constitutes about 20% of the total lipid composition. It is essential for the optimal function of numerous enzymes that are involved in mitochondrial energy metabolism (Wikipedia). Cardiolipin biosynthesis occurs mainly in the mitochondria, but there also exists an alternative synthesis route for CDP-diacylglycerol that takes place in the endoplasmic reticulum. This second route may supplement this pathway. All membrane-localized enzymes are coloured dark green in the image. First, dihydroxyacetone phosphate (or glycerone phosphate) from glycolysis is used by the cytosolic enzyme glycerol-3-phosphate dehydrogenase [NAD(+)] to synthesize sn-glycerol 3-phosphate. Second, the mitochondrial outer membrane enzyme glycerol-3-phosphate acyltransferase esterifies an acyl-group to the sn-1 position of sn-glycerol 3-phosphate to form 1-acyl-sn-glycerol 3-phosphate (lysophosphatidic acid or LPA). Third, the enzyme 1-acyl-sn-glycerol-3-phosphate acyltransferase converts LPA into phosphatidic acid (PA or 1,2-diacyl-sn-glycerol 3-phosphate) by esterifying an acyl-group to the sn-2 position of the glycerol backbone. PA is then transferred to the inner mitochondrial membrane to continue cardiolipin synthesis. Fourth, magnesium-dependent phosphatidate cytidylyltransferase catalyzes the conversion of PA into CDP-diacylglycerol. Fifth, CDP-diacylglycerol--glycerol-3-phosphate 3-phosphatidyltransferase synthesizes phosphatidylglycerophosphate (PGP). Sixth, phosphatidylglycerophosphatase and protein-tyrosine phosphatase dephosphorylates PGP to form phosphatidylglycerol (PG). Last, cardiolipin synthase catalyzes the synthesis of cardiolipin by transferring a phosphatidyl group from a second CDP-diacylglycerol to PG. It requires a divalent metal cation cofactor.

Reactions among these elements:
1. Dihydroxyacetone phosphate + NADH => Glycerol 3-phosphate + NAD; catalyst: Glycerol-3-phosphate dehydrogenase [NAD(+)], cytoplasmic (Gpd1)
2. Isopentadecanoyl-CoA + Glycerol 3-phosphate => Coenzyme A + LysoPA(i-15:0/0:0); catalyst: Glycerol-3-phosphate acyltransferase

Proteins:
Glycerol-3-phosphate dehydrogenase [NAD(+)], cytoplasmic (Gpd1, P13707); Glycerol-3-phosphate dehydrogenase [NAD(+)], cytoplasmic (Gpd1, Q5DTS5); 1-Acyl-sn-glycerol-3-phosphate acyltransferase epsilon (Agpat5, Q9D1E8); 1-acyl-sn-glycerol-3-phosphate acyltransferase epsilon (Agpat5, Q8CGN6); Phosphatidate cytidylyltransferase 2 (Cds2, Q99L43); Phosphatidate cytidylyltransferase 2 (Cds2, Q6NSU1); CDP-diacylglycerol--glycerol-3-phosphate 3-phosphatidyltransferase, mitochondrial (Pgs1, Q8BHF7); CDP-diacylglycerol--glycerol-3-phosphate 3-phosphatidyltransferase, mitochondrial (Pgs1, Q8R4R7); Phosphatidylglycerophosphatase and protein-tyrosine phosphatase 1 (Ptpmt1, Q66GT5); Phosphatidylglycerophosphatase and protein-tyrosine phosphatase 1 (Ptpmt1, Q9D622); Glycerol-3-phosphate acyltransferase; Cardiolipin synthase

Genes in the diagram:
Gpam, Crls1

Metabolites:
Anteisoheptadecanoyl-CoA; CDP-DG(i-15:0/a-17:0); Coenzyme A; Cytidine monophosphate; Cytidine triphosphate; Dihydroxyacetone phosphate; Glycerol 3-phosphate; Hydrogen Ion; Isopentadecanoyl-CoA; LysoPA(i-15:0/0:0); NAD; NADH; PG(16:0/16:0); Phosphate; Pyrophosphate; Water